iECSP_1301 (pascalaldo/bigg_models_data): Exchange and demand reactions
Organism: an organism or community that the file does not name
219 reactions.

Boundary reactions, cytosol, leaves the system: p-Cresol; Aminoacetaldehyde; (2R,4S)-2-methyl-2,3,3,4-tetrahydroxytetrahydrofuran; Oxamate.
Boundary reactions, extracellular space, leaves the system: (R)-Propane-1,2-diol; (S)-Propane-1,2-diol; 1,4-alpha-D-glucan; 2',3'-Cyclic AMP; 2',3'-Cyclic CMP; 2',3'-Cyclic GMP; 2',3'-Cyclic UMP; 2,3-diaminopropionate; meso-2,6-Diaminoheptanedioate; 3,4-Dihydroxyphenylacetaldehyde; 3'-AMP; 3'-cmp; 3'-GMP; 3-hydroxycinnamic acid; 3-Hydroxypropanoate; 3-(3-hydroxy-phenyl)propionate; 3'-UMP; 5-Dehydro-D-gluconate; 5-Methylthio-D-ribose; L-alanine-D-glutamate; L-alanine-D-glutamate-meso-2,6-diaminoheptanedioate; L-alanine-D-glutamate-meso-2,6-diaminoheptanedioate-D-alanine; L-alanine-L-glutamate; N-Acetyl-D-galactosamine 1-phosphate; N-Acetyl-D-glucosamine 1-phosphate; N-Acetylmuramate; 4-Amino-4-deoxy-L-arabinose modified core oligosaccharide lipid A; O-Acetyl-L-serine; silver; Agmatine; beta-Alanine; D-Alanine; L-Alanine; D-Allose; N-Acetyl-D-glucosamine(anhydrous)N-Acetylmuramic acid; L-Arabinose; aerobactin minus Fe3; Aerobactin; L-Arginine; L-Ascorbate; L-Asparagine; L-Aspartate; Chloramphenicol; core oligosaccharide lipid A; core oligosaccharide lipid A diphosphate; coprogen; coprogen unloaded (no Fe(III)); D-Carnitine; Cu+; Hydrogen cyanide; D-Cysteine; L-Cysteine; Deoxyadenosine; dAMP; Decanoate (n-C10:0); dCMP; dGMP; Dihydroxyacetone; dIMP; doxorubicin; dUMP; (enterobacterial common antigen)x4 core oligosaccharide lipid A; phosphoethanolamine KDO(2)-lipid (A); Enterochelin; D-Fructose 6-phosphate; Fe(III)dicitrate; ferric 2,3-dihydroxybenzoylserine; Fe(III)hydroxamate; Fe(III)hydoxamate, unloaded; Ferrichrome minus Fe(III); Fe-enterobactin; ferroxamine; ferroxamine minus Fe(3); fructoselysine; L-Fucose; fusidic acid; D-Glucose 1-phosphate; sn-Glycero-3-phosphocholine; sn-Glycero-3-phosphoethanolamine; Glycerophosphoglycerol; sn-Glycero-3-phospho-1-inositol; Glycerophosphoserine; beta D-Galactose; alpha-D-Galactose 1-phosphate; D-Galactarate; D-Galactonate; L-Galactonate; D-Glucosamine 6-phosphate; GDP; D-Glucuronate 1-phosphate; L-Glutamine; L-Glutamate; D-Glyceraldehyde; (R)-Glycerate; Glycerol 2-phosphate; GMP; hepta-acylated core oligosaccharide lipid A (E. coli); hepta-acylated KDO(2)-lipid (A); Hexadecenoate (n-C16:1); L-Histidine; L-Homoserine; Hexanoate (n-C6:0); L-Idonate; L-Isoleucine; IMP; KDO(2)-lipid IV(A); D-Lactate; L-Lactate; L-Leucine; KDO(2)-lipid (A); cold adapted KDO(2)-lipid (A); Lipoate; L-Lysine; L-Lyxose; D-Malate; L-Malate; Maltopentaose; Maltotetraose; 2(alpha-D-Mannosyl)-D-glycerate; D-Methionine; L-Methionine; L-methionine-R-sulfoxide; L-Methionine Sulfoxide; minocycline; myo-Inositol hexakisphosphate; S-Methyl-L-methionine; novobiocin; (O16 antigen)x4 core oligosaccharide lipid A; Superoxide anion; octanoate (n-C8:0); Phenylacetaldehyde; L-Phenylalanine; (R)-Pantothenate; L-Proline; L-Prolinylglycine; psicoselysine; O-Phospho-L-serine; Quinate; alpha-D-Ribose 5-phosphate; rifampin; D-Ribose; D-Sorbitol; D-Serine; L-Serine; sulfur dioxide; D-tartrate; L-tartrate; Thiocyanate; L-Threonine; L-Threonine O-3-phosphate.
Boundary reactions, extracellular space, leaves the system: L-Tryptophan; tetradecenoate (n-C14:1); tetracycline; L-Tyrosine; Phosphotyrosine; UDP-N-acetyl-D-glucosamine; UDP-N-acetyl-D-galactosamine; UDPglucose; UDPgalactose; UDP-D-glucuronate; UMP; L-Valine; Xanthosine 5'-phosphate; D-Xylose; L-Xylulose; Ferrioxamine-B; tricarballylate; Trithionate; 4-Hydroxy-L-threonine; Ferrioxamine-E-fe; Ferrioxamine-E; Phosphoenolpyruvate; 2-3-dihydroxybenzoylserine trimer; Salmochelin-S4; D-Tagatose; Salmochelin-S2-Fe-III; L-Cystine; 2-3-dihydroxybenzoylserine trimer-Fe-III; Ferrioxamine-B-fe; Salmochelin-S4-Fe-III; D-Glycerate-2-phosphate; Formamide; Membrane LPS mixture; Salmochelin-SX; 2-Aminoethylphosphonate; Isocitrate; O-antigen-x20-core-oligosaccharide-lipid-A; residual-atoms-of-reaction-DMBZIDSYN; Salmochelin-S2; N-Ribosylnicotinamide; Aminoimidazole-riboside; 1-deoxy-D-xylulose; 3-Phospho-D-glycerate; Undecaprenyl diphosphate galactose-rhamnose-mannose-abequose; Ferrioxamine-G-fe; Undecaprenyl diphosphate galactose-rhamnose-mannose-abequose-acetyl; L-gulonate; Ferrioxamine-G; Ribitol; D-Arabitol; Iron; KO-KDO-LIPID A; 3 Hydroxyphenylacetic acid; 4 Hydroxyphenylacetic acid; 3 Nitrotyramine; 6 Aminopenicillanic acid; Penicillin G; O6 antigen x4 core oligosaccharide lipid A; D-Arabinose; 4-Hydroxyphenylacetate.
Boundary reactions, extracellular space, both ways: D-Glucose; selenite; tungstate.
Boundary reactions, extracellular space, closed by default: Chitobiose.
Boundary reactions, periplasm, leaves the system: 2 3 2'3' Tetrakis beta hydroxymyristoyl D glucosaminyl 1 6 beta D glucosamine 1 4' bisphosphate.